267671.5.cop (O2U/Lepto-Gluc-Metab): Lipoic acid metabolism
Organism: an organism or community that the file does not name
3 reactions and 2 genes.
The model file names no subsystems; reactions are grouped by the subsystem or pathway that their identifiers have in BiGG, VMH, KEGG or MetaCyc, so a group may be only a fragment of its pathway.
Identifiers like lic:LIC_12334 are KEGG genes, often of other species, which seem to stand in for this genome's matching genes.

- (R)-Lipoic acid + ATP => PPi + Lipoyl-AMP in the cytosol. ATP:lipoate adenylyltransferase (EC 2.7.7.63), encoded by lic:LIC_12334.
- Lipoyl-AMP + Apoprotein <=> AMP + 2 H+ + Protein N6-(lipoyl)lysine in the cytosol. rxn07585 (EC 2.7.7.63), encoded by lic:LIC_12334.
- Apoprotein + Octanoyl-ACP <=> Protein N6-(octanoyl)lysine + H+ + ACP in the cytosol. octanoyl-[acp]:protein N6-octanoyltransferase (EC 2.3.1.181), encoded by lic:LIC_12072.